One subsystem of Model Exported from COBRA Toolbox (hongzhonglu/yeast_GEM_multi_omics_analysis), a genome-scale metabolic model of Saccharomyces cerevisiae S288C: 12 reactions and 5 genes.

- D-arabinose + NAD => D-arabinono-1,4-lactone + H+ + NADH in the cytoplasm. D-arabinose 1-dehydrogenase (NAD), encoded by ARA2.
- D-arabinono-1,4-lactone + oxygen => dehydro-D-arabinono-1,4-lactone + H+ + hydrogen peroxide in the cytoplasm. D-arabinono-1,4-lactone oxidase, encoded by ALO1. model.S(601,283) curated (PR #222) | rxnDirection curated (PR #227)
- H2O + NAD + trans-3-Chloroallyl aldehyde <=> 2 H+ + NADH + trans-3-Chloroacrylic acid in the cytoplasm. Fatty aldehyde dehydrogenase HFD1 (EC 1.2.1.3), encoded by HFD1. added after new annotation (PR #142) | model.S(942,3664) curated (PR #222) | model.S(947,3664) curated (PR #222)
- H2O + NAD + cis-3-Chloroallyl aldehyde <=> 2 H+ + NADH + cis-3-Chloroacrylic acid in the cytoplasm. Fatty aldehyde dehydrogenase HFD1 (EC 1.2.1.3), encoded by HFD1. added after new annotation (PR #142) | model.S(942,3665) curated (PR #222) | model.S(947,3665) curated (PR #222)
- H2O + NAD + Chloroacetaldehyde <=> 2 H+ + NADH + Chloroacetic acid in the cytoplasm. Chloroacetaldehyde:NAD+ oxidoreductase, encoded by HFD1. added after new annotation (PR #142) | model.S(601,3666) curated (PR #222)
- H2O + NAD + Perillyl aldehyde <=> 2 H+ + NADH + Perillic acid in the cytoplasm. Aldehyde:NAD+ oxidoreductase, encoded by HFD1. added after new annotation (PR #142) | model.S(601,3667) curated (PR #222)
- H2O + methyl alpha-D-glucopyranoside <=> D-glucose + methanol in the cytoplasm. beta-glucosidase (methyl-alpha-D-glucoside), no gene assigned.
- D-arabinose + H+ + NADPH => NADP(+) + D-arabinitol in the cytoplasm. arabinose reductase (D-arabinose), no gene assigned. added after the Biolog update (PR #149); D-arabinose_C Source
- D-arabinose + NADP(+) => D-arabinono-1,4-lactone + H+ + NADPH in the cytoplasm. D-arabinose 1-dehydrogenase (NADP), encoded by ARA1.
- acetate + H+ + Hydroquinone => H2O + 4-hydroxyphenyl acetate in the cytoplasm. Carboxylic ester hydrolases, no gene assigned. metabolites observed in metabolomics data (PR #156)
- H+ + 3-oxopropanoate => acetaldehyde + CO2 in the cytoplasm. 3-oxopropanoate carboxy-lyase, no gene assigned. metabolites observed in metabolomics data (PR #156)
- ATP + D-ribulose <=> ADP + D-ribulose 5-phosphate + H+ in the cytoplasm. D-ribulokinase, encoded by YDR109C. New rxns from databases curation (PR #304)

Genes: ALO1, ARA2, ARA1, HFD1, YDR109C

Subsystem: Alternate carbon metabolism